Cardiolipin Biosynthesis CL(i-15:0/21:0/a-21:0/i-24:0) (SMP0339638)

Organism: Mus musculus
Category: Metabolite Pathway / Metabolic

Description:
Cardiolipin (CL) is an important component of the inner mitochondrial membrane where it constitutes about 20% of the total lipid composition. It is essential for the optimal function of numerous enzymes that are involved in mitochondrial energy metabolism (Wikipedia). Cardiolipin biosynthesis occurs mainly in the mitochondria, but there also exists an alternative synthesis route for CDP-diacylglycerol that takes place in the endoplasmic reticulum. This second route may supplement this pathway. All membrane-localized enzymes are coloured dark green in the image. First, dihydroxyacetone phosphate (or glycerone phosphate) from glycolysis is used by the cytosolic enzyme glycerol-3-phosphate dehydrogenase [NAD(+)] to synthesize sn-glycerol 3-phosphate. Second, the mitochondrial outer membrane enzyme glycerol-3-phosphate acyltransferase esterifies an acyl-group to the sn-1 position of sn-glycerol 3-phosphate to form 1-acyl-sn-glycerol 3-phosphate (lysophosphatidic acid or LPA). Third, the enzyme 1-acyl-sn-glycerol-3-phosphate acyltransferase converts LPA into phosphatidic acid (PA or 1,2-diacyl-sn-glycerol 3-phosphate) by esterifying an acyl-group to the sn-2 position of the glycerol backbone. PA is then transferred to the inner mitochondrial membrane to continue cardiolipin synthesis. Fourth, magnesium-dependent phosphatidate cytidylyltransferase catalyzes the conversion of PA into CDP-diacylglycerol. Fifth, CDP-diacylglycerol--glycerol-3-phosphate 3-phosphatidyltransferase synthesizes phosphatidylglycerophosphate (PGP). Sixth, phosphatidylglycerophosphatase and protein-tyrosine phosphatase dephosphorylates PGP to form phosphatidylglycerol (PG). Last, cardiolipin synthase catalyzes the synthesis of cardiolipin by transferring a phosphatidyl group from a second CDP-diacylglycerol to PG. It requires a divalent metal cation cofactor.

References:
PMID 3027100, PMID 3755721, PMID 3015943, PMID 1721057, PMID 16682971, PMID 16141072